De Novo Pyrimidine Synthesis in an organism or community that the file does not name
Subsystem of 07_14_2015_model (marichards/methanococcus), a genome-scale metabolic model of an organism or community that the file does not name. It holds 7 reactions and 9 genes.

- Uracil + PRPP → PPi + UMP in the cytosol. UMP:pyrophosphate phosphoribosyltransferase (EC 2.4.2.9), encoded by mmp0680.
- H2O + S-Dihydroorotate ⇌ H + N-Carbamoyl-L-aspartate in the cytosol. (S)-Dihydroorotate amidohydrolase (EC 3.5.2.3), encoded by mmp1009.
- H2O + 2 ATP + H2CO3 + L-Glutamine → H + Phosphate + 2 ADP + L-Glutamate + Carbamoylphosphate in the cytosol. Carbon-dioxide:L-glutamine amido-ligase (ADP-forming, (EC 6.3.5.5), encoded by mmp1589 and mmp1013.
- L-Aspartate + Carbamoylphosphate → 2 H + Phosphate + N-Carbamoyl-L-aspartate in the cytosol. Carbamoyl-phosphate:L-aspartate carbamoyltransferase (EC 2.1.3.2), encoded by mmp1104 or mmp1659.
- NAD + S-Dihydroorotate ⇌ H + NADH + Orotate in the cytosol. (S)-Dihydroorotate:(acceptor) oxidoreductase (EC 1.3.1.14, 1.3.99.11, 1.3.3.2), no gene assigned.
- PRPP + Orotate → PPi + Orotidylic_acid in the cytosol. Orotidine-5'-phosphate:pyrophosphate phosphoribosyltransferase (EC 2.4.2.10), encoded by mmp0079 or mmp1492.
- H + Orotidylic_acid → CO2 + UMP in the cytosol. Orotidine-5'-phosphate carboxy-lyase (EC 4.1.1.23), encoded by mmp0602.

Genes: mmp1104, mmp1659, mmp0602, mmp0680, mmp1009, mmp1589, mmp1013, mmp0079, mmp1492